One subsystem of Path2Models BMID000000141096, a genome-scale metabolic model of Acinetobacter baumannii (strain AB0057): 10 reactions and 29 genes.
The model assigns no subsystems; reactions are grouped by the KEGG pathway of their KEGG reaction, so a group may be only a fragment of its pathway. Arrows are two-way because the pipeline did not curate directions.

1. (S)-3-Hydroxybutanoyl-CoA hydro-lyase, EC 4.2.1.-, 4.2.1.116, 4.2.1.17, 4.2.1.55
   H2O + crotonoyl-CoA(4-) <=> (S)-3-hydroxybutanoyl-CoA(4-)  (intracellular)
   Genes: AB57_0148 or AB57_0387 or AB57_1524 or AB57_3357 or MetaCyc_GHQY_153_MONOMER or MetaCyc_GHQY_688_MONOMER or MetaCyc_GHQY_1035_MONOMER or MetaCyc_GHQY_1527_MONOMER or MetaCyc_GHQY_1815_MONOMER or MetaCyc_GHQY_2975_MONOMER or MetaCyc_GHQY_3443_MONOMER

2. (S)-3-Hydroxybutanoyl-CoA:NAD+ oxidoreductase, EC 1.1.1.157, 1.1.1.211, 1.1.1.35
   H(+) + NADH(2-) + acetoacetyl-CoA(4-) <=> (S)-3-hydroxybutanoyl-CoA(4-) + NAD(+)  (intracellular)
   Genes: AB57_0387 or AB57_3357 or AB57_1526 or AB57_1583

3. 4-Trimethylammoniobutanal:NAD+ 1-oxidoreductase, EC 1.2.1.3, 1.2.1.47
   H2O + NAD(+) + 4-trimethylammoniobutanal <=> 2 H(+) + NADH(2-) + 4-(trimethylammonio)butanoate  (intracellular)
   Genes: AB57_1557 or AB57_2434

4. Butanoyl-CoA:(acceptor) 2,3-oxidoreductase, EC 1.3.1.44, 1.3.8.1, 1.3.99.2
   H(+) + NADH(2-) + crotonoyl-CoA(4-) <=> butanoyl-CoA + NAD(+)  (intracellular)
   Genes: AB57_1192 or AB57_1864 or AB57_2764 or AB57_3464

5. N6-(L-1,3-Dicarboxypropyl)-L-lysine:NAD+ oxidoreductase (L-lysine-forming), EC 1.5.1.7
   H2O + L-saccharopine + NAD(+) <=> H(+) + NADH(2-) + 2-oxoglutarate + L-lysinium(1+)  (intracellular)
   Genes: MetaCyc_GHQY_2165_MONOMER

6. L-lysine,NADPH:oxygen oxidoreductase (6-hydroxylating), EC 1.14.13.59
   H2O + N(6)-hydroxy-L-lysine zwitterion + NADP(+) <=> dioxygen + NADPH + L-lysinium(1+)  (intracellular)
   Genes: AB57_2812

7. Acetyl-CoA:acetyl-CoA C-acetyltransferase, EC 2.3.1.16, 2.3.1.9
   CoA + acetoacetyl-CoA(4-) <=> 2 acetyl-CoA(4-)  (intracellular)
   Genes: AB57_1582 or AB57_1960 or AB57_2383 or AB57_3346 or AB57_3356

8. 2-Oxoadipate:lipoamde 2-oxidoreductase(decarboxylating and acceptor-succinylating), EC 1.2.4.2
   2 H(+) + 2-oxoadipate(2-) + Enzyme N6-(lipoyl)lysine <=> CO(2) + [Dihydrolipoyllysine-residue succinyltransferase] S-glutaryldihydrolipoyllysine  (intracellular)
   Genes: AB57_3126

9. Glutaryl-CoA:dihydrolipoamide S-succinyltransferase, EC 2.3.1.61
   dihydrolipoylprotein + glutaryl-CoA(5-) <=> CoA + [Dihydrolipoyllysine-residue succinyltransferase] S-glutaryldihydrolipoyllysine  (intracellular)
   Genes: AB57_3125

10. Glutaryl-CoA:(acceptor) 2,3-oxidoreductase (decarboxylating), EC 1.3.8.6, 1.3.99.7
   CO(2) + crotonoyl-CoA(4-) + a reduced electron-transfer flavoprotein <=> Electron-transferring flavoprotein + glutaryl-CoA(5-)  (intracellular)
   Genes: AB57_0766

Genes: AB57_0387, AB57_3357, AB57_1526, AB57_1583, AB57_0148, AB57_1524, MetaCyc_GHQY_153_MONOMER, MetaCyc_GHQY_688_MONOMER, MetaCyc_GHQY_1035_MONOMER, MetaCyc_GHQY_1527_MONOMER, MetaCyc_GHQY_1815_MONOMER, MetaCyc_GHQY_2975_MONOMER, MetaCyc_GHQY_3443_MONOMER, AB57_1582, AB57_1960, AB57_2383, AB57_3346, AB57_3356, AB57_3126, AB57_0766, AB57_2812, AB57_1557, AB57_2434, AB57_3125, AB57_1192, AB57_1864, AB57_2764, AB57_3464, MetaCyc_GHQY_2165_MONOMER

Subsystem: Lysine degradation